Metabolic pathways - Suncus etruscus (white-toothed pygmy shrew) (part 4 of 15)
KEGG pathway setr01100
Organism: Suncus etruscus (white-toothed pygmy shrew) (Eukaryotes > Animals > Mammals > Eulipotyphla)
Derived from the reference map by orthology, which does not show that the pathway is active here.

## Tetrahydrobiopterin biosynthesis, GTP => BH4 (module M00842, complete in this genome)
4. 2,5-Diamino-6-(5'-triphosphoryl-3',4'-trihydroxy-2'-oxopentyl)-amino-4-oxopyrimidine <=> 7,8-Dihydroneopterin 3'-triphosphate. 7,8-Dihydroneopterin 3'-triphosphate + H2O <=> 2,5-Diamino-6-(5'-triphosphoryl-3',4'-trihydroxy-2'-oxopentyl)-amino-4-oxopyrimidine (R04639, EC 3.5.4.16). Catalysed by GTP cyclohydrolase IA: GCH1.
5. 7,8-Dihydroneopterin 3'-triphosphate <=> 6-Pyruvoyltetrahydropterin. 7,8-Dihydroneopterin 3'-triphosphate <=> 6-Pyruvoyltetrahydropterin + Triphosphate (R04286, EC 4.2.3.12). Catalysed by 6-pyruvoyltetrahydropterin/6-carboxytetrahydropterin synthase: PTS (126016146).
6. 6-Pyruvoyltetrahydropterin <=> Tetrahydrobiopterin. Tetrahydrobiopterin + 2 NADP+ <=> 6-Pyruvoyltetrahydropterin + 2 NADPH + 2 H+ (R08208, EC 1.1.1.153). Catalysed by sepiapterin reductase: SPR (126024655).

## Pyrimidine deoxyribonucleotide biosynthesis, UDP => dTTP (module M00938, complete in this genome)
1. UDP <=> dUDP. Reaction R02018 (RRM1, RRM2B, 126015508, RRM2), as in step 7 of module M00053.
2. dUDP <=> dUTP. Reaction R02331 (NME3, 126004732, 126004748, NME7, NME6, AK9), as in step 8 of module M00053.
3. dUTP <=> dUMP. dUTP + H2O <=> dUMP + Diphosphate (R02100, EC 3.6.1.23). Catalysed by dUTP diphosphatase: DUT (126020912).
4. dUMP <=> dTMP. dUMP + 5,10-Methylenetetrahydrofolate <=> Dihydrofolate + dTMP (R02101, EC 2.1.1.45). Catalysed by thymidylate synthase: TYMS (126003782).
5. dTMP <=> dTDP. ATP + dTMP <=> ADP + dTDP (R02094, EC 2.7.4.9). Catalysed by dTMP kinase: DTYMK (126009138).
6. dTDP <=> dTTP. ATP + dTDP <=> ADP + dTTP (R02093, EC 2.7.4.6). Catalysed by nucleoside-diphosphate kinase: NME3, 126004732, 126004748, NME7, NME6; adenylate/nucleoside-diphosphate kinase: AK9.

## CMP-Neu5Ac/Neu5Gc biosynthesis, animals, UDP-GlcNAc => CMP-Neu5Ac => CMP-Neu5Gc (module M00955, complete in this genome)
1. UDP-N-acetyl-alpha-D-glucosamine <=> N-Acetyl-D-mannosamine. UDP-N-acetyl-alpha-D-glucosamine + H2O <=> N-Acetyl-D-mannosamine + UDP (R00414, EC 3.2.1.183). Catalysed by bifunctional UDP-N-acetylglucosamine 2-epimerase / N-acetylmannosamine kinase: GNE (126008945).
2. N-Acetyl-D-mannosamine <=> N-Acetyl-D-mannosamine 6-phosphate. ATP + N-Acetyl-D-mannosamine <=> ADP + N-Acetyl-D-mannosamine 6-phosphate (R02705, EC 2.7.1.60). Catalysed by bifunctional UDP-N-acetylglucosamine 2-epimerase / N-acetylmannosamine kinase: GNE.
3. N-Acetyl-D-mannosamine 6-phosphate <=> N-Acetylneuraminate 9-phosphate. N-Acetylneuraminate 9-phosphate + Orthophosphate <=> N-Acetyl-D-mannosamine 6-phosphate + Phosphoenolpyruvate + H2O (R04435, EC 2.5.1.56, 2.5.1.57). Catalysed by sialic acid synthase: NANS (126023700).
4. N-Acetylneuraminate 9-phosphate <=> N-Acetylneuraminate. N-Acetylneuraminate 9-phosphate + H2O <=> N-Acetylneuraminate + Orthophosphate (R01805, EC 3.1.3.29). Catalysed by N-acylneuraminate-9-phosphatase: NANP (126018113).
5. N-Acetylneuraminate <=> CMP-N-acetylneuraminate. CTP + N-Acetylneuraminate <=> Diphosphate + CMP-N-acetylneuraminate (R01117, EC 2.7.7.43). Catalysed by N-acylneuraminate/3-deoxy-D-glycero-D-galacto-nononate cytidylyltransferase: CMAS (126022790).
6. CMP-N-acetylneuraminate <=> CMP-N-glycoloylneuraminate. CMP-N-acetylneuraminate + 2 Ferrocytochrome b5 + Oxygen + 2 H+ <=> CMP-N-glycoloylneuraminate + 2 Ferricytochrome b5 + H2O (R01115, EC 1.14.18.2). Catalysed by CMP-N-acetylneuraminate monooxygenase: 125996169.

## C19-Steroid hormone biosynthesis, pregnenolone => testosterone => dihydrotestosterone (module M00976, complete in this genome)
1. Pregnenolone <=> 17alpha-Hydroxypregnenolone. Reaction R03783 (126033429, 126033430, 126033432), as in step 1 of module M00110.
2. 17alpha-Hydroxypregnenolone <=> Dehydroepiandrosterone. Reaction R08517 (126033429, 126033430, 126033432), as in step 2 of module M00110.
3. Dehydroepiandrosterone <=> Androstenedione. Reaction R01837 (125997493), as in step 3 of module M00110.
4. Androstenedione <=> Testosterone. Testosterone + NAD+ <=> Androstenedione + NADH + H+ (R01836, EC 1.1.1.239, 1.1.1.51). Catalysed by aldo-keto reductase family 1 member C3: 126013285; 17beta-estradiol 17-dehydrogenase / 3alpha(17beta)-hydroxysteroid dehydrogenase (NAD+): HSD17B2 (126028463); 17beta-estradiol 17-dehydrogenase / 3alpha(17beta)-hydroxysteroid dehydrogenase (NAD+) / 3-oxoacyl-[acyl-carrier protein] reductase alpha subunit: HSD17B8 (125995693). Alternatively: Testosterone + NADP+ <=> Androstenedione + NADPH + H+ (R01838, EC 1.1.1.51, 1.1.1.64). Catalysed by aldo-keto reductase family 1 member C3: 126013285; testosterone 17beta-dehydrogenase (NADP+): HSD17B3 (126006759).
5. Testosterone <=> Dihydrotestosterone. Dihydrotestosterone + NADP+ <=> Testosterone + NADPH + H+ (R02497, EC 1.3.1.22). Catalysed by 3-oxo-5-alpha-steroid 4-dehydrogenase 1: SRD5A1 (126000807); 3-oxo-5-alpha-steroid 4-dehydrogenase 2: SRD5A2 (126023835); 3-oxo-5-alpha-steroid 4-dehydrogenase 3 / polyprenol reductase: SRD5A3 (126032285).

## C21-Steroid hormone biosynthesis, progesterone => cortisol/cortisone (module M00109, complete in this genome)
1. Progesterone <=> 17alpha-Hydroxyprogesterone. Progesterone + [Reduced NADPH---hemoprotein reductase] + Oxygen <=> 17alpha-Hydroxyprogesterone + [Oxidized NADPH---hemoprotein reductase] + H2O (R02211, EC 1.14.14.19). Catalysed by steroid 17alpha-monooxygenase / 17alpha-hydroxyprogesterone deacetylase: 126033429, 126033430, 126033432.
2. 17alpha-Hydroxyprogesterone <=> 11-Deoxycortisol. 17alpha-Hydroxyprogesterone + [Reduced NADPH---hemoprotein reductase] + Oxygen <=> 11-Deoxycortisol + [Oxidized NADPH---hemoprotein reductase] + H2O (R03326, EC 1.14.14.16). Catalysed by steroid 21-monooxygenase: 125995792.
3. 11-Deoxycortisol <=> Cortisol. 11-Deoxycortisol + 2 Reduced ferredoxin + Oxygen + 2 H+ <=> Cortisol + 2 Oxidized ferredoxin + H2O (R02843, EC 1.14.15.4). Catalysed by steroid 11beta-monooxygenase: 126008743.
4. Cortisol <=> Cortisone. Cortisol + NAD+ <=> Cortisone + NADH + H+ (R02834, EC 1.1.1.-). Catalysed by corticosteroid 11-beta-dehydrogenase isozyme 2: HSD11B2 (126027414). Alternatively: Cortisol + NADP+ <=> Cortisone + NADPH + H+ (R02836, EC 1.1.1.146). Catalysed by corticosteroid 11-beta-dehydrogenase isozyme 1: HSD11B1 (126003602).

## Urea cycle (module M00029, complete in this genome)
1. Ammonia <=> Carbamoyl phosphate. 2 ATP + Ammonia + CO2 + H2O <=> 2 ADP + Orthophosphate + Carbamoyl phosphate (R00149, EC 6.3.4.16). Catalysed by carbamoyl-phosphate synthase (ammonia): CPS1 (126023186).
2. Carbamoyl phosphate + L-Ornithine <=> L-Citrulline. Carbamoyl phosphate + L-Ornithine <=> Orthophosphate + L-Citrulline (R01398, EC 2.1.3.3). Catalysed by ornithine carbamoyltransferase: OTC (125999129).
3. L-Citrulline + L-Aspartate <=> N-(L-Arginino)succinate. ATP + L-Citrulline + L-Aspartate <=> AMP + Diphosphate + N-(L-Arginino)succinate (R01954, EC 6.3.4.5). Catalysed by argininosuccinate synthase: ASS1 (126009550).
4. N-(L-Arginino)succinate <=> L-Arginine + Fumarate. N-(L-Arginino)succinate <=> Fumarate + L-Arginine (R01086, EC 4.3.2.1). Catalysed by argininosuccinate lyase: ASL (126031231).
5. L-Arginine <=> L-Ornithine + Urea. L-Arginine + H2O <=> L-Ornithine + Urea (R00551, EC 3.5.3.1). Catalysed by arginase: ARG2 (126004049), ARG1 (126024751).

## Guanine ribonucleotide biosynthesis, IMP => GDP,GTP (module M00050, complete in this genome)
1. IMP <=> Xanthosine 5'-phosphate. IMP + NAD+ + H2O <=> Xanthosine 5'-phosphate + NADH + H+ (R01130, EC 1.1.1.205). Catalysed by IMP dehydrogenase: IMPDH1 (126011049), IMPDH2 (126014046).
2. Xanthosine 5'-phosphate <=> GMP. ATP + Xanthosine 5'-phosphate + Ammonia <=> AMP + Diphosphate + GMP (R01230, EC 6.3.5.2). Catalysed by GMP synthase (glutamine-hydrolysing): GMPS (126011465). Alternatively: ATP + Xanthosine 5'-phosphate + L-Glutamine + H2O <=> AMP + Diphosphate + GMP + L-Glutamate (R01231, EC 6.3.5.2). Catalysed by GMP synthase (glutamine-hydrolysing): GMPS.
3. GMP <=> GDP. ATP + GMP <=> ADP + GDP (R00332, EC 2.7.4.8). Catalysed by guanylate kinase: GUK1 (126015534).
4. GDP <=> GTP. ATP + GDP <=> ADP + GTP (R00330, EC 2.7.4.6). Catalysed by nucleoside-diphosphate kinase: NME3, 126004732, 126004748, NME7, NME6; adenylate/nucleoside-diphosphate kinase: AK9.

## Pyrimidine ribonucleotide biosynthesis, UMP => UDP/UTP,CDP/CTP (module M00052, complete in this genome)
1. UMP <=> UDP. ATP + UMP <=> ADP + UDP (R00158, EC 2.7.4.14). Catalysed by UMP-CMP kinase: CMPK1 (126011280); UMP-CMP kinase 2, mitochondrial: CMPK2 (126024074).
2. UDP <=> UTP. ATP + UDP <=> ADP + UTP (R00156, EC 2.7.4.6). Catalysed by nucleoside-diphosphate kinase: NME3, 126004732, 126004748, NME7, NME6; adenylate/nucleoside-diphosphate kinase: AK9.
3. UTP <=> CTP. ATP + UTP + Ammonia <=> ADP + Orthophosphate + CTP (R00571, EC 6.3.4.2). Catalysed by CTP synthase: CTPS2 (125998729), CTPS1 (126011073). Alternatively: ATP + UTP + L-Glutamine + H2O <=> ADP + Orthophosphate + CTP + L-Glutamate (R00573, EC 6.3.4.2). Catalysed by CTP synthase: CTPS2, CTPS1.
4. CTP <=> CDP. ATP + CDP <=> ADP + CTP (R00570, EC 2.7.4.6). Catalysed by nucleoside-diphosphate kinase: NME3, 126004732, 126004748, NME7, NME6; adenylate/nucleoside-diphosphate kinase: AK9.

## C1-unit interconversion, eukaryotes (module M00141, complete in this genome)
1. Tetrahydrofolate <=> 5,10-Methylenetetrahydrofolate. 5,10-Methylenetetrahydrofolate + Glycine + H2O <=> Tetrahydrofolate + L-Serine (R00945, EC 2.1.2.1). Catalysed by glycine hydroxymethyltransferase: SHMT1 (126013693), SHMT2 (126022226).
2. 5,10-Methylenetetrahydrofolate <=> 5,10-Methenyltetrahydrofolate. 5,10-Methylenetetrahydrofolate + NADP+ <=> 5,10-Methenyltetrahydrofolate + NADPH (R01220, EC 1.5.1.5). Catalysed by methylenetetrahydrofolate dehydrogenase (NADP+) / methenyltetrahydrofolate cyclohydrolase / formyltetrahydrofolate synthetase: MTHFD1 (126003976). Alternatively: 5,10-Methylenetetrahydrofolate + NAD+ <=> 5,10-Methenyltetrahydrofolate + NADH (R01218, EC 1.5.1.15). Catalysed by methylenetetrahydrofolate dehydrogenase(NAD+) / 5,10-methenyltetrahydrofolate cyclohydrolase: MTHFD2 (126023989), MTHFD2L (126032255).
3. 5,10-Methenyltetrahydrofolate <=> 10-Formyltetrahydrofolate. 5,10-Methenyltetrahydrofolate + H2O <=> 10-Formyltetrahydrofolate + H+ (R01655, EC 3.5.4.9). Catalysed by methylenetetrahydrofolate dehydrogenase (NADP+) / methenyltetrahydrofolate cyclohydrolase / formyltetrahydrofolate synthetase: MTHFD1; methylenetetrahydrofolate dehydrogenase(NAD+) / 5,10-methenyltetrahydrofolate cyclohydrolase: MTHFD2, MTHFD2L.
4. 10-Formyltetrahydrofolate <=> Tetrahydrofolate. Tetrahydrofolate + Formate + ATP <=> ADP + Orthophosphate + 10-Formyltetrahydrofolate (R00943, EC 6.3.4.3). Catalysed by methylenetetrahydrofolate dehydrogenase (NADP+) / methenyltetrahydrofolate cyclohydrolase / formyltetrahydrofolate synthetase: MTHFD1; monofunctional C1-tetrahydrofolate synthase, mitochondrial: MTHFD1L (125996421).

## Catecholamine biosynthesis, tyrosine => dopamine => noradrenaline => adrenaline (module M00042, complete in this genome)
1. L-Tyrosine <=> 3,4-Dihydroxy-L-phenylalanine. L-Tyrosine + Oxygen <=> 3,4-Dihydroxy-L-phenylalanine + H2O (R00731, EC 1.14.18.1). Catalysed by tyrosinase: TYR (126019139). Alternatively: Tetrahydrobiopterin + L-Tyrosine + Oxygen <=> 3,4-Dihydroxy-L-phenylalanine + Dihydrobiopterin + H2O (R01815, EC 1.14.16.2). Catalysed by tyrosine 3-monooxygenase: TH (126019057).
2. 3,4-Dihydroxy-L-phenylalanine <=> Dopamine. 3,4-Dihydroxy-L-phenylalanine <=> Dopamine + CO2 (R02080, EC 4.1.1.28). Catalysed by aromatic-L-amino-acid/L-tryptophan decarboxylase: DDC (126014154).
3. Dopamine <=> L-Noradrenaline. Dopamine + 2 Ascorbate + Oxygen <=> L-Noradrenaline + 2 Monodehydroascorbate + H2O (R02535, EC 1.14.17.1). Catalysed by dopamine beta-monooxygenase: DBH (126009332).
4. L-Noradrenaline <=> L-Adrenaline. S-Adenosyl-L-methionine + L-Noradrenaline <=> S-Adenosyl-L-homocysteine + L-Adrenaline (R02533, EC 2.1.1.28). Catalysed by phenylethanolamine N-methyltransferase: PNMT (125998732).

## Coenzyme A biosynthesis, pantothenate => CoA (module M00120, complete in this genome)
1. Pantothenate <=> D-4'-Phosphopantothenate. ATP + Pantothenate <=> ADP + D-4'-Phosphopantothenate (R03018, EC 2.7.1.33). Catalysed by type II pantothenate kinase: 125995083, 126004266, PANK3 (126010964), PANK2 (126017366).
2. D-4'-Phosphopantothenate <=> (R)-4'-Phosphopantothenoyl-L-cysteine. ATP + D-4'-Phosphopantothenate + L-Cysteine <=> AMP + Diphosphate + (R)-4'-Phosphopantothenoyl-L-cysteine (R04230, EC 6.3.2.51). Catalysed by phosphopantothenate---cysteine ligase (ATP): PPCS (126011220), 126028154.
3. (R)-4'-Phosphopantothenoyl-L-cysteine <=> Pantetheine 4'-phosphate. (R)-4'-Phosphopantothenoyl-L-cysteine <=> Pantetheine 4'-phosphate + CO2 (R03269, EC 4.1.1.36). Catalysed by phosphopantothenoylcysteine decarboxylase: PPCDC (126015890).
4. Pantetheine 4'-phosphate <=> Dephospho-CoA. ATP + Pantetheine 4'-phosphate <=> Diphosphate + Dephospho-CoA (R03035, EC 2.7.7.3). Catalysed by phosphopantetheine adenylyltransferase / dephospho-CoA kinase: COASY (126017466).
5. Dephospho-CoA <=> CoA. ATP + Dephospho-CoA <=> ADP + CoA (R00130, EC 2.7.1.24). Catalysed by phosphopantetheine adenylyltransferase / dephospho-CoA kinase: COASY.

## Sphingosine biosynthesis (module M00099, complete in this genome)
1. Palmitoyl-CoA <=> 3-Dehydrosphinganine. Palmitoyl-CoA + L-Serine <=> 3-Dehydrosphinganine + CoA + CO2 (R01281, EC 2.3.1.50). Catalysed by serine palmitoyltransferase: 126003378, SPTLC2 (126004007), 126004480, SPTLC3 (126010751), 126032126.
2. 3-Dehydrosphinganine <=> Sphinganine. Sphinganine + NADP+ <=> 3-Dehydrosphinganine + NADPH + H+ (R02978, EC 1.1.1.102). Catalysed by 3-dehydrosphinganine reductase: KDSR (126020597).
3. Sphinganine <=> Dihydroceramide. Acyl-CoA + Sphinganine <=> CoA + Dihydroceramide (R06517, EC 2.3.1.291, 2.3.1.297, 2.3.1.298, 2.3.1.299). Catalysed by sphingoid base N-stearoyltransferase: CERS1 (126030304); sphingoid base N-palmitoyltransferase: 126001797, CERS6 (126009167), CERS5 (126022550); very-long-chain ceramide synthase: CERS2 (125997539), 126030085, 126030086, 126030087, 126030090, 126031161, 126031201, 126031343; very-long-chain ceramide synthase / ultra-long-chain ceramide synthase: CERS3 (126021837).
4. Dihydroceramide <=> N-Acylsphingosine. Dihydroceramide + 2 Ferrocytochrome b5 + Oxygen + 2 H+ <=> N-Acylsphingosine + 2 Ferricytochrome b5 + 2 H2O (R06519, EC 1.14.19.17). Catalysed by sphingolipid 4-desaturase/C4-monooxygenase: DEGS2 (126003595), DEGS1 (126013456), 126013457.
5. N-Acylsphingosine <=> Sphingosine. N-Acylsphingosine + H2O <=> Fatty acid + Sphingosine (R01494, EC 3.5.1.23). Catalysed by alkaline ceramidase: ACER2 (126002835), ACER1 (126030535); acid ceramidase: ASAH1 (126006838); neutral ceramidase: 125995115, 125995117.

## N-glycan precursor trimming (module M00073, complete in this genome)
1. (Glc)3 (GlcNAc)2 (Man)9 (Asn)1 <=> (Glc)2 (GlcNAc)2 (Man)9 (Asn)1. H2O + G00009 <=> beta-D-Glucose + G00171 (R05979, EC 3.2.1.106). Catalysed by mannosyl-oligosaccharide glucosidase: MOGS (126023924).
2. (Glc)2 (GlcNAc)2 (Man)9 (Asn)1 <=> (Glc)1 (GlcNAc)2 (Man)9 (Asn)1. H2O + G00171 <=> D-Glucose + G00010 (R05980, EC 3.2.1.207). Catalysed by mannosyl-oligosaccharide alpha-1,3-glucosidase: GANAB (126017599).
3. (Glc)1 (GlcNAc)2 (Man)9 (Asn)1 <=> (GlcNAc)2 (Man)9 (Asn)1. H2O + G00010 <=> D-Glucose + G00011 (R05981, EC 3.2.1.207). Catalysed by mannosyl-oligosaccharide alpha-1,3-glucosidase: GANAB.
4. (GlcNAc)2 (Man)9 (Asn)1 <=> (GlcNAc)2 (Man)8 (Asn)1. H2O + G00011 <=> D-Mannose + G10694 (R06722, EC 3.2.1.209). Catalysed by endoplasmic reticulum Man9GlcNAc2 1,2-alpha-mannosidase: MAN1B1 (126020945).
5. (GlcNAc)2 (Man)8 (Asn)1 <=> (GlcNAc)2 (Man)5 (Asn)1. G10694 + 3 H2O <=> G00012 + 3 D-Mannose (R12479, EC 3.2.1.113). Catalysed by mannosyl-oligosaccharide alpha-1,2-mannosidase: MAN1A2 (125997473), MAN1A1 (126006026), MAN1C1 (126011067).

## Keratan sulfate degradation (module M00079, complete in this genome)
1. Keratan sulfate <=> (Gal)2 (GlcNAc)2 (S)3. Reaction R07805. No gene is listed for this step.
2. (Gal)2 (GlcNAc)2 (S)3 <=> (Gal)2 (GlcNAc)2 (S)2. G01945 + H2O <=> G01977 + Sulfate (R07806, EC 3.1.6.4). Catalysed by N-acetylgalactosamine-6-sulfatase: GALNS (126027304).
3. (Gal)2 (GlcNAc)2 (S)2 <=> (Gal)1 (GlcNAc)2 (S)2. G01977 + H2O <=> G13073 + D-Galactose (R07807, EC 3.2.1.23). Catalysed by beta-galactosidase: GLB1 (125998199).
4. (Gal)1 (GlcNAc)2 (S)2 <=> (Gal)1 (GlcNAc)2 (S)1. G13073 + H2O <=> G13074 + Sulfate (R07808, EC 3.1.6.14). Catalysed by N-acetylglucosamine-6-sulfatase: GNS.
5. (Gal)1 (GlcNAc)2 (S)1 <=> (Gal)1 (GlcNAc)1 (S)1. G13074 + H2O <=> G01391 + N-Acetyl-D-glucosamine (R07809, EC 3.2.1.52). Catalysed by hexosaminidase: 126001500, 126001554, 126001870, 126013763, HEXA (126014938).
Alternative to steps 4-5: (Gal)1 (GlcNAc)2 (S)2 <=> (Gal)1 (GlcNAc)1 (S)1. G13073 + H2O <=> G01391 + N-Acetyl-D-glucosamine 6-sulfate (R07810, EC 3.2.1.52). Catalysed by hexosaminidase: 126001500, 126001554, 126001870, 126013763, HEXA.

## Molybdenum cofactor biosynthesis, GTP => molybdenum cofactor (module M00880, complete in this genome)
1. GTP <=> (8S)-3',8-Cyclo-7,8-dihydroguanosine 5'-triphosphate. GTP + S-Adenosyl-L-methionine + Reduced acceptor <=> (8S)-3',8-Cyclo-7,8-dihydroguanosine 5'-triphosphate + 5'-Deoxyadenosine + L-Methionine + Acceptor (R09394, EC 4.1.99.22). Catalysed by GTP 3',8-cyclase / cyclic pyranopterin monophosphate synthase: MOCS1 (125996399).
2. (8S)-3',8-Cyclo-7,8-dihydroguanosine 5'-triphosphate <=> Precursor Z. (8S)-3',8-Cyclo-7,8-dihydroguanosine 5'-triphosphate + H2O <=> Precursor Z + Diphosphate (R11372, EC 4.6.1.17). Catalysed by GTP 3',8-cyclase / cyclic pyranopterin monophosphate synthase: MOCS1.
3. Precursor Z <=> Molybdopterin. Precursor Z + 2 Thiocarboxy-[sulfur-carrier protein] <=> Molybdopterin + 2 Sulfur-carrier protein (R09395, EC 2.8.1.12). Catalysed by molybdopterin synthase catalytic subunit: MOCS2 (126000951).
4. Molybdopterin <=> Adenylated molybdopterin. ATP + Molybdopterin <=> Diphosphate + Adenylated molybdopterin (R09726, EC 2.7.7.75). Catalysed by gephyrin: GPHN (126003982).
5. Adenylated molybdopterin <=> Molybdoenzyme molybdenum cofactor. Adenylated molybdopterin + Molybdate <=> Molybdoenzyme molybdenum cofactor + AMP + H2O (R09735, EC 2.10.1.1). Catalysed by gephyrin: GPHN.

## Guanine ribonucleotide degradation, GMP => Urate (module M00959, complete in this genome)
1. GMP <=> Guanosine. GMP + H2O <=> Guanosine + Orthophosphate (R01227, EC 3.1.3.5). Catalysed by 5'-nucleotidase: NT5C, NT5C1A, NT5M, NT5DC4, NT5C1B, NT5C2; 5'-nucleotidase: NT5E.
2. Guanosine <=> Guanine. Guanosine + Orthophosphate <=> Guanine + alpha-D-Ribose 1-phosphate (R02147, EC 2.4.2.1). Catalysed by purine-nucleoside phosphorylase: PNP; purine-nucleoside/S-methyl-5'-thioadenosine phosphorylase / adenosine deaminase: LACC1.
3. Guanine <=> Xanthine. Guanine + H2O <=> Xanthine + Ammonia (R01676, EC 3.5.4.3). Catalysed by guanine deaminase: GDA (126004543).
4. Xanthine <=> Urate. Reaction R02103 (XDH), as in step 7 of module M00958. Alternatively: Reaction R02107 (XDH), as in step 7 of module M00958.

## Thyroid hormone biosynthesis, tyrosine => triiodothyronine/thyroxine (module M00043, complete in this genome)
1. L-Tyrosine <=> 3-Iodo-L-tyrosine. Hydroiodic acid + 3-Iodo-L-tyrosine <=> Iodine + L-Tyrosine (R03539, EC 1.11.1.8). Catalysed by thyroid peroxidase: TPO (126024250).
2. 3-Iodo-L-tyrosine <=> 3,5-Diiodo-L-tyrosine. Hydroiodic acid + 3,5-Diiodo-L-tyrosine <=> 3-Iodo-L-tyrosine + Iodine (R03973, EC 1.11.1.8). Catalysed by thyroid peroxidase: TPO.
3. 3,5-Diiodo-L-tyrosine <=> Triiodothyronine. 3-Iodo-L-tyrosine + 3,5-Diiodo-L-tyrosine + Hydrogen peroxide <=> Triiodothyronine + Dehydroalanine + 2 H2O (R03953, EC 1.11.1.8). Catalysed by thyroid peroxidase: TPO.
4. From the product of step 2: 3,5-Diiodo-L-tyrosine <=> Thyroxine. 2 3,5-Diiodo-L-tyrosine + Hydrogen peroxide <=> Thyroxine + Dehydroalanine + 2 H2O (R03208, EC 1.11.1.8). Catalysed by thyroid peroxidase: TPO.

## Methionine degradation (module M00035, complete in this genome)
1. L-Methionine <=> S-Adenosyl-L-methionine. Reaction R00177 (126009230, MAT2B, MAT2A, MAT1A), as in step 1 of module M00034.
2. S-Adenosyl-L-methionine <=> S-Adenosyl-L-homocysteine. S-Adenosyl-L-methionine + DNA cytosine <=> S-Adenosyl-L-homocysteine + 5-Methylcytosine in DNA (R04858, EC 2.1.1.37). Catalysed by DNA (cytosine-5)-methyltransferase 1: DNMT1 (126030161); DNA (cytosine-5)-methyltransferase 3: 126008682, DNMT3A (126024281).
3. S-Adenosyl-L-homocysteine <=> L-Homocysteine. S-Adenosyl-L-homocysteine + H2O <=> Adenosine + L-Homocysteine (R00192, EC 3.13.2.1). Catalysed by adenosylhomocysteinase: AHCYL1 (125997282), AHCYL2 (126010991), AHCY (126017367), 126022027.
4. L-Serine + L-Homocysteine <=> L-Cystathionine. L-Serine + L-Homocysteine <=> L-Cystathionine + H2O (R01290, EC 4.2.1.22). Catalysed by cystathionine beta-synthase: CBS (126025636).

## Adenine ribonucleotide biosynthesis, IMP => ADP,ATP (module M00049, complete in this genome)
1. IMP <=> N6-(1,2-Dicarboxyethyl)-AMP. GTP + IMP + L-Aspartate <=> GDP + Orthophosphate + N6-(1,2-Dicarboxyethyl)-AMP (R01135, EC 6.3.4.4). Catalysed by adenylosuccinate synthase: ADSS2 (126013424), ADSS1 (126033369).
2. N6-(1,2-Dicarboxyethyl)-AMP <=> AMP. N6-(1,2-Dicarboxyethyl)-AMP <=> Fumarate + AMP (R01083, EC 4.3.2.2). Catalysed by adenylosuccinate lyase: ADSL.
3. AMP => ADP. ATP + AMP <=> 2 ADP (R00127, EC 2.7.4.3). Catalysed by adenylate kinase: AK7 (126003545), 126003637, AK5 (126006388), AK8 (126009592), AK1 (126009667), AK4 (126010816), AK2 (126011272); adenylate kinase: AK6 (126001534); adenylate/nucleoside-diphosphate kinase: AK9. Alternatively: Nucleoside triphosphate + AMP <=> NDP + ADP (R00333, EC 2.7.4.10). Catalysed by nucleoside-triphosphate--adenylate kinase: AK3 (126009531).
4. ADP <=> ATP. ATP + NDP <=> ADP + Nucleoside triphosphate (R00331, EC 2.7.4.6). Catalysed by nucleoside-diphosphate kinase: NME3, 126004732, 126004748, NME7, NME6; adenylate/nucleoside-diphosphate kinase: AK9.

## Inositol phosphate metabolism, PI=> PIP2 => Ins(1,4,5)P3 => Ins(1,3,4,5)P4 (module M00130, complete in this genome)
1. 1-Phosphatidyl-D-myo-inositol <=> 1-Phosphatidyl-1D-myo-inositol 4-phosphate. ATP + 1-Phosphatidyl-D-myo-inositol <=> ADP + 1-Phosphatidyl-1D-myo-inositol 4-phosphate (R03361, EC 2.7.1.67). Catalysed by phosphatidylinositol 4-kinase A: PI4KA (126033650); phosphatidylinositol 4-kinase type 2: PI4K2B (126032573), PI4K2A (126033849); phosphatidylinositol 4-kinase B: PI4KB (125997470).
2. 1-Phosphatidyl-1D-myo-inositol 4-phosphate <=> 1-Phosphatidyl-D-myo-inositol 4,5-bisphosphate. ATP + 1-Phosphatidyl-1D-myo-inositol 4-phosphate <=> ADP + 1-Phosphatidyl-D-myo-inositol 4,5-bisphosphate (R03469, EC 2.7.1.68). Catalysed by 1-phosphatidylinositol-4-phosphate 5-kinase: 125997479, PIP5K1B (126004531), PIP5K1C (126030397); phosphatidylinositol-4-phosphate 5-kinase-like protein 1: PIP5KL1 (126009686).
3. 1-Phosphatidyl-D-myo-inositol 4,5-bisphosphate <=> D-myo-Inositol 1,4,5-trisphosphate. 1-Phosphatidyl-D-myo-inositol 4,5-bisphosphate + H2O <=> D-myo-Inositol 1,4,5-trisphosphate + 1,2-Diacyl-sn-glycerol (R03435, EC 3.1.4.11). Catalysed by phosphatidylinositol phospholipase C, gamma-1: PLCG1 (126017276); phosphatidylinositol phospholipase C, delta: PLCD1 (125998170), PLCD4 (126000864), PLCD3 (126000994); phosphatidylinositol phospholipase C, beta: PLCB1 (126017277), PLCB3 (126017588), PLCB4 (126018105), PLCB2 (126024570); phosphatidylinositol phospholipase C, gamma-2: PLCG2 (126027269); phosphatidylinositol phospholipase C, epsilon: PLCE1 (126033783); phosphatidylinositol phospholipase C, zeta: PLCZ1 (126022028); phosphatidylinositol phospholipase C, eta: PLCH1 (126011471), PLCH2 (126011505).
4. D-myo-Inositol 1,4,5-trisphosphate <=> 1D-myo-Inositol 1,3,4,5-tetrakisphosphate. ATP + D-myo-Inositol 1,4,5-trisphosphate <=> ADP + 1D-myo-Inositol 1,3,4,5-tetrakisphosphate (R03433, EC 2.7.1.127). Catalysed by 1D-myo-inositol-triphosphate 3-kinase: ITPKB (126013368), ITPKA (126020235), ITPKC (126028539).

## Inositol phosphate metabolism, Ins(1,3,4,5)P4 => Ins(1,3,4)P3 => myo-inositol (module M00131, complete in this genome)
1. 1D-myo-Inositol 1,3,4,5-tetrakisphosphate <=> 1D-myo-Inositol 1,3,4-trisphosphate. 1D-myo-Inositol 1,3,4,5-tetrakisphosphate + H2O <=> 1D-myo-Inositol 1,3,4-trisphosphate + Orthophosphate (R03430, EC 3.1.3.56). Catalysed by inositol polyphosphate 5-phosphatase INPP5A: INPP5A (126033645); inositol polyphosphate 5-phosphatase INPP5J/K: INPP5K (126020940), INPP5J (126030556).
2. 1D-myo-Inositol 1,3,4-trisphosphate <=> D-myo-Inositol 3,4-bisphosphate. 1D-myo-Inositol 1,3,4-trisphosphate + H2O <=> D-myo-Inositol 3,4-bisphosphate + Orthophosphate (R03427, EC 3.1.3.57). Catalysed by inositol polyphosphate 1-phosphatase: INPP1 (126008949), 126025706.
3. D-myo-Inositol 3,4-bisphosphate <=> 1D-myo-Inositol 3-phosphate. D-myo-Inositol 3,4-bisphosphate + H2O <=> 1D-myo-Inositol 3-phosphate + Orthophosphate (R04372, EC 3.1.3.66). Catalysed by inositol polyphosphate-4-phosphatase: INPP4B (126003690), INPP4A (126024372).
4. 1D-myo-Inositol 3-phosphate <=> myo-Inositol. 1D-myo-Inositol 3-phosphate + H2O <=> myo-Inositol + Orthophosphate (R01187, EC 3.1.3.25). Catalysed by myo-inositol-1(or 4)-monophosphatase: IMPA2 (126003776), 126005828, IMPA1 (126020547).

## Glycosaminoglycan biosynthesis, linkage tetrasaccharide (module M00057, complete in this genome)
1. [Protein]-L-serine <=> (Xyl)1 (Ser)1. UDP-D-xylose + [Protein]-L-serine <=> UDP + G00154 (R05925, EC 2.4.2.26). Catalysed by protein xylosyltransferase: XYLT2 (126008582), XYLT1 (126029855).
2. (Xyl)1 (Ser)1 <=> (Gal)1 (Xyl)1 (Ser)1. UDP-D-galactose + G00154 <=> UDP + G00155 (R05926, EC 2.4.1.133). Catalysed by xylosylprotein 4-beta-galactosyltransferase: B4GALT7 (126015682).
3. (Gal)1 (Xyl)1 (Ser)1 <=> (Gal)2 (Xyl)1 (Ser)1. UDP-D-galactose + G00155 <=> UDP + G00156 (R05927, EC 2.4.1.134). Catalysed by galactosylxylosylprotein 3-beta-galactosyltransferase: B3GALT6 (126010919).
4. (Gal)2 (Xyl)1 (Ser)1 <=> (Gal)2 (GlcA)1 (Xyl)1 (Ser)1. UDP-D-glucuronate + G00156 <=> UDP + G00157 (R05928, EC 2.4.1.135). Catalysed by galactosylgalactosylxylosylprotein 3-beta-glucuronosyltransferase 3: B3GAT3 (126017693).

## Melatonin biosynthesis, animals, tryptophan => serotonin => melatonin (module M00037, complete in this genome)
1. L-Tryptophan <=> 5-Hydroxy-L-tryptophan. Tetrahydrobiopterin + L-Tryptophan + Oxygen <=> 5-Hydroxy-L-tryptophan + Dihydrobiopterin + H2O (R01814, EC 1.14.16.4). Catalysed by tryptophan 5-monooxygenase: TPH1 (126018561), TPH2 (126021883).
2. 5-Hydroxy-L-tryptophan <=> Serotonin. 5-Hydroxy-L-tryptophan <=> Serotonin + CO2 (R02701, EC 4.1.1.28). Catalysed by aromatic-L-amino-acid/L-tryptophan decarboxylase: DDC.
3. Serotonin <=> N-Acetylserotonin. Acetyl-CoA + Serotonin <=> CoA + N-Acetylserotonin (R02911, EC 2.3.1.87). Catalysed by arylalkylamine N-acetyltransferase: AANAT (126001335).
4. N-Acetylserotonin <=> Melatonin. S-Adenosyl-L-methionine + N-Acetylserotonin <=> S-Adenosyl-L-homocysteine + Melatonin (R03130, EC 2.1.1.4). Catalysed by acetylserotonin O-methyltransferase: ASMT (126000584).

## Histidine degradation, histidine => N-formiminoglutamate => glutamate (module M00045, complete in this genome)
1. L-Histidine <=> Urocanate. L-Histidine <=> Urocanate + Ammonia (R01168, EC 4.3.1.3). Catalysed by histidine ammonia-lyase: HAL (126021977).
2. Urocanate <=> 4-Imidazolone-5-propanoate. 4-Imidazolone-5-propanoate <=> Urocanate + H2O (R02914, EC 4.2.1.49). Catalysed by urocanate hydratase: UROC1 (125998234).
3. 4-Imidazolone-5-propanoate <=> N-Formimino-L-glutamate. 4-Imidazolone-5-propanoate + H2O <=> N-Formimino-L-glutamate (R02288, EC 3.5.2.7). Catalysed by imidazolonepropionase: AMDHD1 (126021951).
4. N-Formimino-L-glutamate <=> N-Formyl-L-glutamate. Reaction R02286. No gene is listed for this step.
5. N-Formyl-L-glutamate <=> L-Glutamate. Reaction R00525. No gene is listed for this step.
Alternative to steps 4-5: N-Formimino-L-glutamate <=> L-Glutamate. 5-Formiminotetrahydrofolate + L-Glutamate <=> Tetrahydrofolate + N-Formimino-L-glutamate (R02287, EC 2.1.2.5). Catalysed by glutamate formiminotransferase / formiminotetrahydrofolate cyclodeaminase: FTCD (126025672).

## Glycine cleavage system (module M00621, complete in this genome)
1. Glycine + Lipoylprotein <=> [Protein]-S8-aminomethyldihydrolipoyllysine + CO2 (R03425, EC 1.4.4.2). Catalysed by glycine cleavage system P protein (glycine dehydrogenase): GLDC (126012577).
2. [Protein]-S8-aminomethyldihydrolipoyllysine + Tetrahydrofolate <=> Dihydrolipoylprotein + 5,10-Methylenetetrahydrofolate + Ammonia (R04125, EC 2.1.2.10). Catalysed by glycine cleavage system T protein (aminomethyltransferase): AMT (126014072).
3. Dihydrolipoylprotein <=> Lipoylprotein. Dihydrolipoylprotein + NAD+ <=> Lipoylprotein + NADH + H+ (R03815, EC 1.8.1.4). Catalysed by dihydrolipoyl dehydrogenase: DLD.
4. From the substrate of step 2: Glycine + Tetrahydrofolate <=> Ammonia + 5,10-Methylenetetrahydrofolate. Glycine + Tetrahydrofolate + NAD+ <=> 5,10-Methylenetetrahydrofolate + Ammonia + CO2 + NADH + H+ (R01221, EC 1.4.1.27). Catalysed by glycine cleavage system P protein (glycine dehydrogenase): GLDC; dihydrolipoyl dehydrogenase: DLD; glycine cleavage system T protein (aminomethyltransferase): AMT; glycine cleavage system H protein: 126020534, GCSH (126027285).

## Galactose degradation, Leloir pathway, galactose => alpha-D-glucose-1P (module M00632, complete in this genome)
1. D-Galactose <=> alpha-D-Galactose (R10619, EC 5.1.3.3). Catalysed by aldose 1-epimerase: GALM (126023880).
2. alpha-D-Galactose <=> alpha-D-Galactose 1-phosphate. ATP + alpha-D-Galactose <=> ADP + alpha-D-Galactose 1-phosphate (R01092, EC 2.7.1.6). Catalysed by galactokinase: GALK1 (126004174).
3. alpha-D-Galactose 1-phosphate + UDP-glucose <=> UDP-alpha-D-galactose + D-Glucose 1-phosphate. UDP-glucose + alpha-D-Galactose 1-phosphate <=> D-Glucose 1-phosphate + UDP-alpha-D-galactose (R00955, EC 2.7.7.12). Catalysed by UDPglucose--hexose-1-phosphate uridylyltransferase: GALT (126009262).
4. UDP-alpha-D-galactose <=> UDP-glucose. UDP-glucose <=> UDP-alpha-D-galactose (R00291, EC 5.1.3.2). Catalysed by UDP-glucose 4-epimerase: GALE (126011189).

## Sulfoglycolipids biosynthesis, ceramide/1-alkyl-2-acylglycerol => sulfatide/seminolipid (module M00067, complete in this genome)
1. N-Acylsphingosine <=> Galactosylceramide. UDP-alpha-D-galactose + N-Acylsphingosine <=> UDP + Galactosylceramide (R01500, EC 2.4.1.47). Catalysed by ceramide galactosyltransferase: UGT8 (126027875).
